One subsystem of KBase model GCF_000304215.1, a genome-scale metabolic model of Bifidobacterium asteroides PRL2011: 12 reactions and 7 genes.
The model file names no subsystems; reactions are grouped by the subsystem or pathway that their identifiers have in BiGG, VMH, KEGG or MetaCyc, so a group may be only a fragment of its pathway.

- NADPH + H+ + 1-Hydroxy-2-methyl-2-butenyl 4-diphosphate -> H2O + NADP + DMAPP in the cytosol. dimethyallyl diphosphate:NADP+ oxidoreductase (EC 1.17.1.2), encoded by BAST_RS03000.
- Isopentenyldiphosphate + DMAPP -> PPi + H+ + Geranyldiphosphate in the cytosol. Dimethylallyl-diphosphate:isopentenyl-diphosphate (EC 2.5.1.1), encoded by BAST_RS03285.
- Isopentenyldiphosphate + Geranyldiphosphate -> PPi + H+ + Farnesyldiphosphate in the cytosol. Geranyl-diphosphate:isopentenyl-diphosphate geranyltrans-transferase (EC 2.5.1.10), encoded by BAST_RS03285.
- Isopentenyldiphosphate + Farnesyldiphosphate -> PPi + H+ + Geranylgeranyl diphosphate in the cytosol. trans,trans-Farnesyl-diphosphate:isopentenyl-diphosphate farnesyltranstransferase (EC 2.5.1.29), encoded by BAST_RS03285 or BAST_RS03285 or BAST_RS01560.
- 8 Isopentenyldiphosphate + Farnesyldiphosphate -> 8 PPi + 8 H+ + Bactoprenyl diphosphate in the cytosol. Undecaprenyl diphosphate synthase (EC 2.5.1.31), no gene assigned.
- NADP + 2-C-methyl-D-erythritol4-phosphate <-> NADPH + H+ + 1-deoxy-D-xylulose5-phosphate in the cytosol. 1-Deoxy-D-xylulose-5-phosphate isomeroreductase (EC 1.1.1.267), encoded by BAST_RS02565.
- NADH + H+ + 1-Hydroxy-2-methyl-2-butenyl 4-diphosphate -> H2O + NAD + DMAPP in the cytosol. 1-hydroxy-2-methyl-2-(E)-butenyl 4-diphosphate reductase (dmpp) (EC 1.17.1.2), encoded by BAST_RS03000.
- NADH + H+ + 1-Hydroxy-2-methyl-2-butenyl 4-diphosphate -> H2O + NAD + Isopentenyldiphosphate in the cytosol. isopentenyl-diphosphate:NAD+ oxidoreductase (EC 1.17.1.2), encoded by BAST_RS03000.
- CTP + 2-C-methyl-D-erythritol4-phosphate <-> PPi + 4--cytidine5-diphospho-2-C-methyl-D-erythritol in the cytosol. CTP: 2-C-Methyl-D-erythritol 4-phosphate cytidylyltransferase (EC 2.7.7.60), encoded by BAST_RS07215.
- ATP + 4--cytidine5-diphospho-2-C-methyl-D-erythritol <-> ADP + H+ + 2-phospho-4--cytidine5-diphospho-2-C-methyl-D-erythritol in the cytosol. ATP:4-(Cytidine 5'-diphospho)-2-C-methyl-D-erythritol 2-phosphotransferase (EC 2.7.1.148), encoded by BAST_RS08525.
- 2-phospho-4--cytidine5-diphospho-2-C-methyl-D-erythritol <-> CMP + 2-C-methyl-D-erythritol2-4-cyclodiphosphate in the cytosol. 2-Phospho-4-(cytidine 5'-diphospho)-2-C-methyl-D-erythritol CMP-lyase (cyclizing) (EC 4.6.1.12), encoded by BAST_RS04845.
- NADPH + H+ + 1-Hydroxy-2-methyl-2-butenyl 4-diphosphate -> H2O + NADP + Isopentenyldiphosphate in the cytosol. isopentenyl-diphosphate:NAD(P)+ oxidoreductase (EC 1.17.1.2), encoded by BAST_RS03000.

Genes: BAST_RS03000, BAST_RS03285, BAST_RS01560, BAST_RS02565, BAST_RS04845, BAST_RS08525, BAST_RS07215

Subsystem: Terpenoid backbone biosynthesis